D-Glutamine and D-glutamate metabolism in Anaerostipes caccae
Subsystem of 105841.0 (lanl/friendlyNets), a genome-scale metabolic model of Anaerostipes caccae. It holds 3 reactions and 3 genes.
The model file names no subsystems; reactions are grouped by the subsystem or pathway that their identifiers have in BiGG, VMH, KEGG or MetaCyc, so a group may be only a fragment of its pathway.

- UDP-MurNAc + ATP + L-Alanine -> UDP-N-acetylmuramoyl-L-alanine + ADP + Phosphate + H+ in the cytosol. UDP-N-acetylmuramate:L-alanine ligase (ADP-forming) (EC 6.3.2.8), encoded by UBS44073.1.
- D-Glutamate + ATP + UDP-N-acetylmuramoyl-L-alanine -> ADP + Phosphate + H+ + UDP-N-acetylmuramoyl-L-alanyl-D-glutamate in the cytosol. UDP-N-acetylmuramoyl-L-alanine:D-glutamate ligase(ADP-forming) (EC 6.3.2.9), encoded by UBS43091.1.
- L-Glutamate <-> D-Glutamate in the cytosol. glutamate racemase (EC 5.1.1.3), encoded by UBS41269.1.